Purine conversions in an organism or community that the file does not name
Subsystem of AAA023D18Balanced (celawson87/reverseEcology), a genome-scale metabolic model of an organism or community that the file does not name. It holds 5 reactions and 4 genes.

1. GMP:pyrophosphate phosphoribosyltransferase (rxn00915), EC 2.4.2.7, 2.4.2.8, 2.4.2.22
   PPi + GMP -> Guanine + PRPP  (cytoplasm)
   Genes: kb|g.236152.CDS.12

2. IMP:pyrophosphate phosphoribosyltransferase (rxn00836), EC 2.4.2.8
   PPi + IMP -> PRPP + HYXN  (cytoplasm)
   Genes: kb|g.236152.CDS.12

3. IMP:NAD+ oxidoreductase (rxn00834), EC 1.1.1.205
   NAD + H2O + IMP <-> H+ + NADH + XMP  (cytoplasm)
   Genes: kb|g.236152.CDS.434 or kb|g.236152.CDS.22

4. XMP:pyrophosphate phosphoribosyltransferase (rxn01544), EC 2.4.2.22, 2.4.2.8
   PPi + XMP -> XAN + PRPP  (cytoplasm)
   Genes: kb|g.236152.CDS.12

5. dGTP triphosphohydrolase (rxn01352), EC 3.1.5.1
   H2O + dGTP <-> H+ + Deoxyguanosine + Triphosphate  (cytoplasm)
   Genes: kb|g.236152.CDS.157

Genes: kb|g.236152.CDS.12, kb|g.236152.CDS.434, kb|g.236152.CDS.22, kb|g.236152.CDS.157